One subsystem of filtered-Reactions.tbl (DriesClose/Validation-PaRMMoSaHN), a genome-scale metabolic model of an organism or community that the file does not name: 5 reactions and 1 gene.

1. GTP 7,8-8,9-dihydrolase, EC 3.5.4.16
   H2O + GTP → 2 H+ + Formate + 7,8-Dihydroneopterin 3'-triphosphate  (cytosol)
   Genes: MAHDIM_06575

2. formamidopyrimidine nucleoside triphosphate amidohydrolase, EC 3.5.4.16
   H2O + Formamidopyrimidine nucleoside triphosphate ⇌ H+ + Formate + 2,5-Diaminopyrimidine nucleoside triphosphate  (cytosol)
   Genes: MAHDIM_06575

3. 2,5-Diaminopyrimidine nucleoside triphosphate mutase, EC 3.5.4.16
   2,5-Diaminopyrimidine nucleoside triphosphate ⇌ 2,5-Diamino-6-(5'-triphosphoryl-3',4'-trihydroxy-2'-oxopentyl)- amino-4-oxopyrimidine  (cytosol)
   Genes: MAHDIM_06575

4. 2-Amino-4-hydroxy-6-(erythro-1,2,3-trihydroxypropyl) dihydropteridine triphosphate hydrolase, EC 3.5.4.16
   2,5-Diamino-6-(5'-triphosphoryl-3',4'-trihydroxy-2'-oxopentyl)- amino-4-oxopyrimidine → H2O + 7,8-Dihydroneopterin 3'-triphosphate  (cytosol)
   Genes: MAHDIM_06575

5. GTP 8,9-hydrolase, EC 3.5.4.16
   H2O + GTP → H+ + Formamidopyrimidine nucleoside triphosphate  (cytosol)
   Genes: MAHDIM_06575

Subsystem: erythro-tetrahydrobiopterin biosynthesis I